AalgeraePRA339 (maureencarey/paradigm): Transport
Organism: an organism or community that the file does not name
120 reactions and 25 genes.
The model file names no subsystems; reactions are grouped by the subsystem or pathway that their identifiers have in BiGG, VMH, KEGG or MetaCyc, so a group may be only a fragment of its pathway.

1. L glutamate transport via proton symport  reversible (GLUt2r)
   L-Glutamate [extracellular space] + H+ [extracellular space] -> L-Glutamate [cytosol] + H+ [cytosol]
   Genes: H312_02709-t26_1-p1
   MetaNetX MNXR100300

2. L-carnitine transport via ABC system (CRNabc)
   ATP [cytosol] + L-Carnitine [extracellular space] + H2O [cytosol] -> ADP [cytosol] + L-Carnitine [cytosol] + H+ [cytosol] + Phosphate [cytosol]
   Genes: H312_01513-t26_1-p1
   Rhea 38720, 38719; MetaNetX MNXR96905

3. Sulfate transport via ABC system (SULabc), EC 3.6.3.25
   ATP [cytosol] + H2O [cytosol] + Sulfate [extracellular space] -> ADP [cytosol] + H+ [cytosol] + Phosphate [cytosol] + Sulfate [cytosol]
   Genes: H312_00729-t26_1-p1
   Rhea 10195, 10193; MetaNetX MNXR104655

4. Thiosulfate transport via ABC system (TSULabc), EC 3.6.3.25
   ATP [cytosol] + H2O [cytosol] + Thiosulfate [extracellular space] -> ADP [cytosol] + H+ [cytosol] + Phosphate [cytosol] + Thiosulfate [cytosol]
   Genes: H312_00729-t26_1-p1
   Rhea 29871, 29872; MetaNetX MNXR104964

5. D-methionine transport via ABC system (METDabc)
   ATP [cytosol] + H2O [cytosol] + D-Methionine [extracellular space] -> ADP [cytosol] + H+ [cytosol] + D-Methionine [cytosol] + Phosphate [cytosol]
   Genes: H312_00257-t26_1-p1 or H312_01042-t26_1-p1
   Rhea 29768, 29767; MetaNetX MNXR101472

6. Crotonobetaine transport in via ABC system (CTBTabc)
   ATP [cytosol] + Crotonobetaine [extracellular space] + H2O [cytosol] -> ADP [cytosol] + Crotonobetaine [cytosol] + H+ [cytosol] + Phosphate [cytosol]
   Genes: H312_01513-t26_1-p1
   MetaNetX MNXR96938

7. Proline betaine transport in via ABC system (PROLBabc), EC 3.6.3.32
   ATP [cytosol] + H2O [cytosol] + Proline betaine [extracellular space] -> ADP [cytosol] + H+ [cytosol] + Phosphate [cytosol] + Proline betaine [cytosol]
   Genes: H312_01513-t26_1-p1
   MetaNetX MNXR103193

8. D galactose transport in via proton symport (GALt2)
   D-Galactose [extracellular space] + H+ [extracellular space] -> D-Galactose [cytosol] + H+ [cytosol]
   Genes: H312_00689-t26_1-p1 or H312_02709-t26_1-p1
   Rhea 29021, 29020; MetaNetX MNXR100026

9. Phosphate transport via ABC system (PIabc), EC 3.6.3.27
   ATP [cytosol] + H2O [cytosol] + Phosphate [extracellular space] -> ADP [cytosol] + H+ [cytosol] + 2 Phosphate [cytosol]
   Genes: (H312_01513-t26_1-p1 and H312_01513-t26_1-p1) or H312_00257-t26_1-p1
   Rhea 24442, 24441; MetaNetX MNXR102870

10. Spermidine transport via ABC system (SPMDabc), EC 3.6.3.31
   ATP [cytosol] + H2O [cytosol] + Spermidine [extracellular space] -> ADP [cytosol] + H+ [cytosol] + Phosphate [cytosol] + Spermidine [cytosol]
   Genes: H312_03010-t26_1-p1
   Rhea 30000, 30002; MetaNetX MNXR104494

11. Iron (III) transport via ABC system (FE3abc), EC 3.6.3.30
   ATP [cytosol] + Iron (Fe3+) [extracellular space] + H2O [cytosol] -> ADP [cytosol] + Iron (Fe3+) [cytosol] + H+ [cytosol] + Phosphate [cytosol]
   Genes: H312_00257-t26_1-p1 or H312_01513-t26_1-p1
   Rhea 12334, 12333; MetaNetX MNXR99525

12. Putrescine transport via ABC system (PTRCabc), EC 3.6.3.31
   ATP [cytosol] + H2O [cytosol] + Putrescine [extracellular space] -> ADP [cytosol] + H+ [cytosol] + Phosphate [cytosol] + Putrescine [cytosol]
   Genes: H312_03010-t26_1-p1
   Rhea 29998, 29997; MetaNetX MNXR103338

13. D-xylose transport in via proton symport (XYLt2)
   H+ [extracellular space] + D-Xylose [extracellular space] -> H+ [cytosol] + D-Xylose [cytosol]
   Genes: H312_02578-t26_1-p1
   Rhea 28959, 28961; MetaNetX MNXR105271

14. Na+/K+ Exchanging ATPase (NaKt_1), EC 3.6.3.9
   ATP [cytosol] + H2O [cytosol] + Potassium [extracellular space] + Sodium [cytosol] -> ADP [cytosol] + H+ [cytosol] + Potassium [cytosol] + Sodium [extracellular space] + Phosphate [cytosol]
   Genes: H312_02498-t26_1-p1
   Rhea 18353, 18355; MetaNetX MNXR102074

15. Arsenobetaine transport in via ABC system (ARSENBabc)
   ARSENOBETAINE C5H11AsO2 [extracellular space] + ATP [cytosol] + H2O [cytosol] -> ADP [cytosol] + ARSENOBETAINE C5H11AsO2 [cytosol] + H+ [cytosol] + Phosphate [cytosol]
   Genes: H312_01513-t26_1-p1
   MetaNetX MNXR95961

16. Calcium efflux  via ABC system (CA2abc1), EC 3.6.3.8
   ATP [cytosol] + Calcium [cytosol] + H2O [cytosol] -> ADP [cytosol] + Calcium [extracellular space] + H+ [cytosol] + Phosphate [cytosol]
   Genes: H312_01347-t26_1-p1
   Rhea 18108, 18105; MetaNetX MNXR96435

17. Gamma butyrobetaine transport in via ABC system (GBBTNabc)
   ATP [cytosol] + Gamma-butyrobetaine [extracellular space] + H2O [cytosol] -> ADP [cytosol] + Gamma-butyrobetaine [cytosol] + H+ [cytosol] + Phosphate [cytosol]
   Genes: H312_01513-t26_1-p1
   MetaNetX MNXR100052

18. Choline transport via ABC system (CHLabc)
   ATP [cytosol] + Choline [extracellular space] + H2O [cytosol] -> ADP [cytosol] + Choline [cytosol] + H+ [cytosol] + Phosphate [cytosol]
   Genes: H312_01513-t26_1-p1
   Rhea 38718, 38716; MetaNetX MNXR96691

19. Cobalt transport via ABC system (COabc)
   ATP [cytosol] + Co2+ [extracellular space] + H2O [cytosol] -> ADP [cytosol] + Co2+ [cytosol] + H+ [cytosol] + Phosphate [cytosol]
   Genes: H312_00257-t26_1-p1 or H312_03637-t26_1-p1
   Rhea 32780, 32779; MetaNetX MNXR96862

20. Maltose transport via ABC system (MALTabc), EC 3.6.3.19
   ATP [cytosol] + H2O [cytosol] + Maltose [extracellular space] -> ADP [cytosol] + H+ [cytosol] + Maltose [cytosol] + Phosphate [cytosol]
   Genes: H312_01042-t26_1-p1
   Rhea 22133, 22134; MetaNetX MNXR101362

21. L-proline transport via ABC system (PROabc)
   ATP [cytosol] + H2O [cytosol] + L-Proline [extracellular space] -> ADP [cytosol] + H+ [cytosol] + Phosphate [cytosol] + L-Proline [cytosol]
   Genes: H312_01513-t26_1-p1
   Rhea 29818, 29817; MetaNetX MNXR103210

22. D-ribose transport via ABC system (RIBabc), EC 3.6.3.17
   ATP [cytosol] + H2O [cytosol] + D-Ribose [extracellular space] -> ADP [cytosol] + H+ [cytosol] + Phosphate [cytosol] + D-Ribose [cytosol]
   Genes: H312_01081-t26_1-p1
   Rhea 29904, 29905; MetaNetX MNXR104034

23. Zinc transport via ABC system (ZNabc), EC 3.6.3.5
   ATP [cytosol] + H2O [cytosol] + Zinc [extracellular space] -> ADP [cytosol] + H+ [cytosol] + Phosphate [cytosol] + Zinc [cytosol]
   Genes: H312_00257-t26_1-p1 or H312_00729-t26_1-p1 or H312_00831-t26_1-p1 or H312_01825-t26_1-p1
   Rhea 29796, 29798; MetaNetX MNXR105281

24. Iron  III  dicitrate transport via ABC system (FEDCabc)
   ATP [cytosol] + 2 Citrate [extracellular space] + Iron (Fe3+) [extracellular space] + H2O [cytosol] -> ADP [cytosol] + 2 Citrate [cytosol] + Iron (Fe3+) [cytosol] + H+ [cytosol] + Phosphate [cytosol]
   Genes: H312_00831-t26_1-p1 or H312_01042-t26_1-p1 or H312_01825-t26_1-p1
   MetaNetX MNXR99538

25. L-glutamine transport via ABC system (GLNabc), EC 3.6.3.21
   ATP [cytosol] + L-Glutamine [extracellular space] + H2O [cytosol] -> ADP [cytosol] + L-Glutamine [cytosol] + H+ [cytosol] + Phosphate [cytosol]
   Genes: H312_00257-t26_1-p1
   Rhea 29895, 29896; MetaNetX MNXR100258

26. Ecotine transport in via ABC system (ECTOINEabc)
   ATP [cytosol] + Ectoine [extracellular space] + H2O [cytosol] -> ADP [cytosol] + Ectoine [cytosol] + H+ [cytosol] + Phosphate [cytosol]
   Genes: H312_01513-t26_1-p1
   Rhea 32788, 32790; MetaNetX MNXR97896

27. Iron (II) transport via ABC system (FE2abc)
   ATP [cytosol] + Fe2+ [extracellular space] + H2O [cytosol] -> ADP [cytosol] + Fe2+ [cytosol] + H+ [cytosol] + Phosphate [cytosol]
   Genes: H312_00879-t26_1-p1 or H312_02181-t26_1-p1
   MetaNetX MNXR99504

28. L-glutamate transport via ABC system (GLUabc), EC 3.6.3.21
   ATP [cytosol] + L-Glutamate [extracellular space] + H2O [cytosol] -> ADP [cytosol] + L-Glutamate [cytosol] + H+ [cytosol] + Phosphate [cytosol]
   Genes: H312_00257-t26_1-p1
   Rhea 29038, 29035; MetaNetX MNXR100299

29. Glycine betaine transport via ABC system (GLYBabc)
   ATP [cytosol] + Glycine betaine [extracellular space] + H2O [cytosol] -> ADP [cytosol] + Glycine betaine [cytosol] + H+ [cytosol] + Phosphate [cytosol]
   Genes: H312_01513-t26_1-p1
   Rhea 32784, 32786; MetaNetX MNXR100314

30. Sn-Glycerol 3-phosphate transport via ABC system (GLYC3Pabc), EC 3.6.3.20
   ATP [cytosol] + Glycerol 3-phosphate [extracellular space] + H2O [cytosol] -> ADP [cytosol] + Glycerol 3-phosphate [cytosol] + H+ [cytosol] + Phosphate [cytosol]
   Genes: H312_01042-t26_1-p1
   Rhea 21668, 21669; MetaNetX MNXR100320

31. L-methionine transport via ABC system (METabc)
   ATP [cytosol] + H2O [cytosol] + L-Methionine [extracellular space] -> ADP [cytosol] + H+ [cytosol] + L-Methionine [cytosol] + Phosphate [cytosol]
   Genes: H312_00257-t26_1-p1 or H312_01042-t26_1-p1
   Rhea 29781, 32830; MetaNetX MNXR101489

32. Magnesium transport via ABC system (MG2abc), EC 3.6.3.2
   ATP [cytosol] + H2O [cytosol] + Magnesium [extracellular space] -> ADP [cytosol] + H+ [cytosol] + Magnesium [cytosol] + Phosphate [cytosol]
   Genes: H312_02498-t26_1-p1
   Rhea 10261, 10263; MetaNetX MNXR101505

33. Manganese transport via ABC system (MNabc), EC 3.6.3.35
   ATP [cytosol] + H2O [cytosol] + Manganese [extracellular space] -> ADP [cytosol] + H+ [cytosol] + Manganese [cytosol] + Phosphate [cytosol]
   Genes: H312_00257-t26_1-p1 or H312_00729-t26_1-p1 or H312_00831-t26_1-p1
   Rhea 17368, 17365; MetaNetX MNXR101680

34. H+-exporting ATPase (ATPS1), EC 3.6.3.6
   ATP [cytosol] + H2O [cytosol] + H+ [cytosol] -> ADP [cytosol] + 2 H+ [extracellular space] + Phosphate [cytosol]
   Genes: H312_03044-t26_1-p1
   Rhea 20853, 20852; MetaNetX MNXR96133

35. Choline sulfate transport in via ABC system (CHOLSabc_1)
   ATP [cytosol] + Choline sulfate [extracellular space] + H2O [cytosol] -> ADP [cytosol] + Choline sulfate [cytosol] + H+ [cytosol] + Phosphate [cytosol]
   Genes: H312_01513-t26_1-p1
   MetaNetX MNXR96706

36. L methionine R oxide transport via ABC system (METSRabc)
   ATP [cytosol] + H2O [cytosol] + L methionine R oxide [extracellular space] -> ADP [cytosol] + H+ [cytosol] + L methionine R oxide [cytosol] + Phosphate [cytosol]
   Genes: H312_00257-t26_1-p1 or H312_01042-t26_1-p1
   MetaNetX MNXR101487

37. L methionine S oxide transport via ABC system (METSabc)
   ATP [cytosol] + H2O [cytosol] + L Methionine S oxide [extracellular space] -> ADP [cytosol] + H+ [cytosol] + L Methionine S oxide [cytosol] + Phosphate [cytosol]
   Genes: H312_00257-t26_1-p1 or H312_01042-t26_1-p1
   MetaNetX MNXR101482

38. L aspartate reversible transport via proton symport (ASPt2r)
   L-Aspartate [extracellular space] + H+ [extracellular space] -> L-Aspartate [cytosol] + H+ [cytosol]
   MetaNetX MNXR96106

39. Heme transport via ABC system (HEMEti), EC 3.6.3.41
   ATP [cytosol] + H2O [cytosol] + Protoheme C34H30FeN4O4 [extracellular space] -> ADP [cytosol] + H+ [cytosol] + Protoheme C34H30FeN4O4 [cytosol] + Phosphate [cytosol]
   Rhea 19263, 19261; MetaNetX MNXR100597

40. Nickel transport via ABC system (NIabc), EC 3.6.3.24
   ATP [cytosol] + H2O [cytosol] + Nickel [extracellular space] -> ADP [cytosol] + H+ [cytosol] + Nickel [cytosol] + Phosphate [cytosol]
   Rhea 15557, 15560; MetaNetX MNXR101959

41. Pyrophosphate energized proton pump (PPA_1), EC 3.6.1.1
   H2O [cytosol] + Diphosphate [cytosol] -> H+ [extracellular space] + 2 Phosphate [cytosol]
   Rhea 24578, 24576; KEGG R00004; MetaNetX MNXR100808

42. ATP synthase three protons for one ATP (ATPS3r)
   ADP [cytosol] + 3 H+ [extracellular space] + Phosphate [cytosol] -> ATP [cytosol] + H2O [cytosol] + 2 H+ [cytosol]

43. Manganese transport in via proton symport (MNt2)
   H+ [extracellular space] + Manganese [extracellular space] -> H+ [cytosol] + Manganese [cytosol]
   Rhea 29008, 29007; MetaNetX MNXR101681

44. Maltotriose transport via ABC system (MALTTRabc), EC 3.6.3
   ATP [cytosol] + H2O [cytosol] + Maltotriose [extracellular space] -> ADP [cytosol] + H+ [cytosol] + Maltotriose [cytosol] + Phosphate [cytosol]
   MetaNetX MNXR101358

45. Molybdate transport via ABC system (MOBDabc), EC 3.6.3.29
   ATP [cytosol] + H2O [cytosol] + Molybdate [extracellular space] -> ADP [cytosol] + H+ [cytosol] + Molybdate [cytosol] + Phosphate [cytosol]
   Rhea 22021, 22023; MetaNetX MNXR101689

46. Taurine transport via ABC system (TAURabc), EC 3.6.3.36
   ATP [cytosol] + H2O [cytosol] + Taurine C2H7NO3S [extracellular space] -> ADP [cytosol] + H+ [cytosol] + Phosphate [cytosol] + Taurine C2H7NO3S [cytosol]
   Rhea 14613, 14616; MetaNetX MNXR104732

47. L-arabinose transport via proton symport (ARBt2r)
   L-Arabinose [extracellular space] + H+ [extracellular space] -> L-Arabinose [cytosol] + H+ [cytosol]
   MetaNetX MNXR95936

48. L-histidine transport via ABC system (HISabc), EC 3.6.3.21
   ATP [cytosol] + H2O [cytosol] + L-Histidine [extracellular space] -> ADP [cytosol] + H+ [cytosol] + L-Histidine [cytosol] + Phosphate [cytosol]
   Rhea 29891, 29894; MetaNetX MNXR100644

49. L-aspartate transport via ABC system (ASPabc), EC 3.6.3.21
   L-Aspartate [extracellular space] + ATP [cytosol] + H2O [cytosol] -> ADP [cytosol] + L-Aspartate [cytosol] + H+ [cytosol] + Phosphate [cytosol]
   Rhea 29041, 29039; MetaNetX MNXR96103

50. Maltohexaose transport via ABC system (MALTHXabc)
   ATP [cytosol] + H2O [cytosol] + Maltohexaose [extracellular space] -> ADP [cytosol] + H+ [cytosol] + Maltohexaose [cytosol] + Phosphate [cytosol]
   MetaNetX MNXR101353

51. Phosphatidylglycerol transport via ABC system (n-C14:1, periplasm) (PG141abcppc)
   ATP [cytosol] + H2O [cytosol] + Phosphatidylglycerol (ditetradec-7-enoyl, n-C14:1) [cytosol] -> ADP [cytosol] + H+ [cytosol] + Phosphatidylglycerol (ditetradec-7-enoyl, n-C14:1) [extracellular space] + Phosphate [cytosol]
   Genes: H312_01222-t26_1-p1 or H312_02325-t26_1-p1 or H312_02326-t26_1-p1

52. Phosphatidylglycerol transport via ABC system (n-C18:0, periplasm) (PG180abcppc)
   ATP [cytosol] + H2O [cytosol] + Phosphatidylglycerol (dioctadecanoyl, n-C18:0) [cytosol] -> ADP [cytosol] + H+ [cytosol] + Phosphatidylglycerol (dioctadecanoyl, n-C18:0) [extracellular space] + Phosphate [cytosol]
   Genes: H312_01222-t26_1-p1 or H312_02325-t26_1-p1 or H312_02326-t26_1-p1

53. Copper (Cu +1) ABC transporter (periplasm) (CU1abcppc)
   ATP [cytosol] + Cu+ [cytosol] + H2O [cytosol] -> ADP [cytosol] + Cu+ [extracellular space] + H+ [cytosol] + Phosphate [cytosol]
   Genes: H312_01775-t26_1-p1

54. Phosphatidylglycerophosphate transport via ABC system (n-C14:0, periplasm) (PGP140abcppc)
   ATP [cytosol] + H2O [cytosol] + Phosphatidylglycerophosphate (ditetradecanoyl, n-C14:0) [cytosol] -> ADP [cytosol] + H+ [cytosol] + Phosphatidylglycerophosphate (ditetradecanoyl, n-C14:0) [extracellular space] + Phosphate [cytosol]
   Genes: H312_01222-t26_1-p1 or H312_02325-t26_1-p1 or H312_02326-t26_1-p1

55. Arabinose modified core oligosaccharide lipid A transport via ABC system (periplasm to extracellular) (ACOLIPAabctexc)
   4-Amino-4-deoxy-L-arabinose modified core oligosaccharide lipid A [extracellular space] + ATP [cytosol] + H2O [cytosol] -> 4-Amino-4-deoxy-L-arabinose modified core oligosaccharide lipid A [cytosol] + ADP [cytosol] + H+ [cytosol] + Phosphate [cytosol]
   Genes: H312_00831-t26_1-p1 or H312_03010-t26_1-p1 or H312_03637-t26_1-p1

56. Fatty-acid-CoA ligase (decanoate transport via vectoral Co-A coupling) (FACOAL100t2ppc)
   ATP [cytosol] + CoA [cytosol] + Decanoate (n-C10:0) [extracellular space] + H+ [extracellular space] -> AMP [cytosol] + Decanoyl-CoA (n-C10:0CoA) [cytosol] + H+ [cytosol] + Diphosphate [cytosol]
   Genes: H312_00230-t26_1-p1 or H312_00407-t26_1-p1

57. Fatty-acid-CoA ligase (hexadecenoate transport via vectoral Co-A coupling) (FACOAL161t2ppc)
   ATP [cytosol] + CoA [cytosol] + H+ [extracellular space] + Hexadecenoate (n-C16:1) [extracellular space] -> AMP [cytosol] + H+ [cytosol] + Hexadecenoyl-CoA (n-C16:1CoA) [cytosol] + Diphosphate [cytosol]
   Genes: H312_00230-t26_1-p1 or H312_00407-t26_1-p1

58. Fatty-acid-CoA ligase (octadecanoate transport via vectoral Co-A coupling) (FACOAL180t2ppc)
   ATP [cytosol] + CoA [cytosol] + H+ [extracellular space] + Octadecanoate (n-C18:0) [extracellular space] -> AMP [cytosol] + H+ [cytosol] + Diphosphate [cytosol] + Stearoyl-CoA (n-C18:0CoA) [cytosol]
   Genes: H312_00230-t26_1-p1 or H312_00407-t26_1-p1

59. Enterobacterial common antigen (x4) core oligosaccharide lipid A transport via ABC system (periplasm to extracellular) (ECA4COLIPAabctexc)
   ATP [cytosol] + (enterobacterial common antigen)x4 core oligosaccharide lipid A [extracellular space] + H2O [cytosol] -> ADP [cytosol] + (enterobacterial common antigen)x4 core oligosaccharide lipid A [cytosol] + H+ [cytosol] + Phosphate [cytosol]
   Genes: H312_00831-t26_1-p1 or H312_03010-t26_1-p1 or H312_03637-t26_1-p1

60. Chromate transport via ABC system (periplasm) (CRO4abcppc)
   ATP [cytosol] + Chromate [extracellular space] + H2O [cytosol] -> ADP [cytosol] + Chromate [cytosol] + H+ [cytosol] + Phosphate [cytosol]
   Genes: H312_00729-t26_1-p1

61. Fatty-acid--CoA ligase (isobutanoate transport via vectoral Co-A coupling) (FACOAL40It2ppc)
   ATP [cytosol] + CoA [cytosol] + H+ [extracellular space] + Isobutyrate [extracellular space] -> AMP [cytosol] + H+ [cytosol] + Isobutyryl-CoA [cytosol] + Diphosphate [cytosol]
   Genes: H312_00407-t26_1-p1

62. Iron (III) transport via ABC system (GTP) (periplasm) (FE3Gabcppc)
   Iron (Fe3+) [extracellular space] + GTP [cytosol] + H2O [cytosol] -> Iron (Fe3+) [cytosol] + GDP [cytosol] + H+ [cytosol] + Phosphate [cytosol]
   Genes: H312_00950-t26_1-p1

63. Fatty-acid-CoA ligase (dodecanoate transport via vectoral Co-A coupling) (FACOAL120t2ppc)
   ATP [cytosol] + CoA [cytosol] + Dodecanoate (n-C12:0) [extracellular space] + H+ [extracellular space] -> AMP [cytosol] + Dodecanoyl-CoA (n-C12:0CoA) [cytosol] + H+ [cytosol] + Diphosphate [cytosol]
   Genes: H312_00230-t26_1-p1 or H312_00407-t26_1-p1

64. Phosphatidate transport via ABC system (n-C14:1, periplasm) (PA141abcppc)
   ATP [cytosol] + H2O [cytosol] + 1,2-ditetradec-7-enoyl-sn-glycerol 3-phosphate [cytosol] -> ADP [cytosol] + H+ [cytosol] + 1,2-ditetradec-7-enoyl-sn-glycerol 3-phosphate [extracellular space] + Phosphate [cytosol]
   Genes: H312_01222-t26_1-p1 or H312_02325-t26_1-p1 or H312_02326-t26_1-p1

65. Fatty-acid-CoA ligase (octanoate transport via vectoral Co-A coupling) (FACOAL80t2ppc)
   ATP [cytosol] + CoA [cytosol] + H+ [extracellular space] + Octanoate (n-C8:0) [extracellular space] -> AMP [cytosol] + H+ [cytosol] + Octanoyl-CoA (n-C8:0CoA) [cytosol] + Diphosphate [cytosol]
   Genes: H312_00230-t26_1-p1 or H312_00407-t26_1-p1

66. Geobacter metallireucens modelified lipid A transport via ABC system (periplasm) (GM1LIPAabcppc)
   ATP [cytosol] + H2O [cytosol] + Heptosyl-glucosyl-heptosyl-heptosyl-kdo2-lipidA [cytosol] -> ADP [cytosol] + H+ [cytosol] + Heptosyl-glucosyl-heptosyl-heptosyl-kdo2-lipidA [extracellular space] + Phosphate [cytosol]
   Genes: H312_01222-t26_1-p1

67. Geobacter metallireucens modelified lipid A transport via ABC system (periplasm) (GM2LIPAabcppc)
   ATP [cytosol] + H2O [cytosol] + Heptosyl-glucosyl-heptosyl-heptosyl-kdo2-lipidA (glucosediamine) [cytosol] -> ADP [cytosol] + H+ [cytosol] + Heptosyl-glucosyl-heptosyl-heptosyl-kdo2-lipidA (glucosediamine) [extracellular space] + Phosphate [cytosol]
   Genes: H312_01222-t26_1-p1

68. Phosphatidylethanolamine transport via ABC system (n-C16:0, periplasm) (PE160abcppc)
   ATP [cytosol] + H2O [cytosol] + Phosphatidylethanolamine (dihexadecanoyl, n-C16:0) [cytosol] -> ADP [cytosol] + H+ [cytosol] + Phosphatidylethanolamine (dihexadecanoyl, n-C16:0) [extracellular space] + Phosphate [cytosol]
   Genes: H312_01222-t26_1-p1 or H312_02325-t26_1-p1 or H312_02326-t26_1-p1

69. Phosphatidylethanolamine transport via ABC system (n-C16:1, periplasm) (PE161abcppc)
   ATP [cytosol] + H2O [cytosol] + Phosphatidylethanolamine (dihexadec-9enoyl, n-C16:1) [cytosol] -> ADP [cytosol] + H+ [cytosol] + Phosphatidylethanolamine (dihexadec-9enoyl, n-C16:1) [extracellular space] + Phosphate [cytosol]
   Genes: H312_01222-t26_1-p1 or H312_02325-t26_1-p1 or H312_02326-t26_1-p1

70. O16 antigen (x4) core oligosaccharide lipid A transport via ABC system (periplasm to extracellular) (O16A4COLIPAabctexc)
   ATP [cytosol] + H2O [cytosol] + (O16 antigen)x4 core oligosaccharide lipid A [extracellular space] -> ADP [cytosol] + H+ [cytosol] + (O16 antigen)x4 core oligosaccharide lipid A [cytosol] + Phosphate [cytosol]
   Genes: H312_00831-t26_1-p1 or H312_03010-t26_1-p1 or H312_03637-t26_1-p1

71. Phosphatidylglycerol transport via ABC system (n-C12:0, periplasm) (PG120abcppc)
   ATP [cytosol] + H2O [cytosol] + Phosphatidylglycerol (didodecanoyl, n-C12:0) [cytosol] -> ADP [cytosol] + H+ [cytosol] + Phosphatidylglycerol (didodecanoyl, n-C12:0) [extracellular space] + Phosphate [cytosol]
   Genes: H312_01222-t26_1-p1 or H312_02325-t26_1-p1 or H312_02326-t26_1-p1

72. Phosphatidylglycerol transport via ABC system (n-C14:0, periplasm) (PG140abcppc)
   ATP [cytosol] + H2O [cytosol] + Phosphatidylglycerol (ditetradecanoyl, n-C14:0) [cytosol] -> ADP [cytosol] + H+ [cytosol] + Phosphatidylglycerol (ditetradecanoyl, n-C14:0) [extracellular space] + Phosphate [cytosol]
   Genes: H312_01222-t26_1-p1 or H312_02325-t26_1-p1 or H312_02326-t26_1-p1

73. Phosphatidylglycerol transport via ABC system (n-C18:1, periplasm) (PG181abcppc)
   ATP [cytosol] + H2O [cytosol] + Phosphatidylglycerol (dioctadec-11-enoyl, n-C18:1) [cytosol] -> ADP [cytosol] + H+ [cytosol] + Phosphatidylglycerol (dioctadec-11-enoyl, n-C18:1) [extracellular space] + Phosphate [cytosol]
   Genes: H312_01222-t26_1-p1 or H312_02325-t26_1-p1 or H312_02326-t26_1-p1

74. Phosphatidylglycerophosphate transport via ABC system (n-C16:1, periplasm) (PGP161abcppc)
   ATP [cytosol] + H2O [cytosol] + Phosphatidylglycerophosphate (dihexadec-9-enoyl, n-C16:1) [cytosol] -> ADP [cytosol] + H+ [cytosol] + Phosphatidylglycerophosphate (dihexadec-9-enoyl, n-C16:1) [extracellular space] + Phosphate [cytosol]
   Genes: H312_01222-t26_1-p1 or H312_02325-t26_1-p1 or H312_02326-t26_1-p1

75. Phosphatidylglycerophosphate transport via ABC system (n-C18:0, periplasm) (PGP180abcppc)
   ATP [cytosol] + H2O [cytosol] + Phosphatidylglycerophosphate (dioctadecanoyl, n-C18:0) [cytosol] -> ADP [cytosol] + H+ [cytosol] + Phosphatidylglycerophosphate (dioctadecanoyl, n-C18:0) [extracellular space] + Phosphate [cytosol]
   Genes: H312_01222-t26_1-p1 or H312_02325-t26_1-p1 or H312_02326-t26_1-p1

76. Phosphoethanolamine lipid A transport via ABC system (periplasm to extracellular) (ENLIPAabctexc)
   ATP [cytosol] + Phosphoethanolamine KDO(2)-lipid (A) [extracellular space] + H2O [cytosol] -> ADP [cytosol] + Phosphoethanolamine KDO(2)-lipid (A) [cytosol] + H+ [cytosol] + Phosphate [cytosol]
   Genes: H312_00831-t26_1-p1 or H312_03010-t26_1-p1 or H312_03637-t26_1-p1

77. Phosphatidate transport via ABC system (n-C16:1, periplasm) (PA161abcppc)
   ATP [cytosol] + H2O [cytosol] + 1,2-dihexadec-9-enoyl-sn-glycerol 3-phosphate [cytosol] -> ADP [cytosol] + H+ [cytosol] + 1,2-dihexadec-9-enoyl-sn-glycerol 3-phosphate [extracellular space] + Phosphate [cytosol]
   Genes: H312_01222-t26_1-p1 or H312_02325-t26_1-p1 or H312_02326-t26_1-p1

78. Sulfite transport via ABC system (periplasm) (SO3abcppc)
   ATP [cytosol] + H2O [cytosol] + Sulfite [extracellular space] -> ADP [cytosol] + H+ [cytosol] + Phosphate [cytosol] + Sulfite [cytosol]
   Genes: H312_00729-t26_1-p1

79. Fatty-acid-CoA ligase (tetradecanoate transport via vectoral Co-A coupling) (FACOAL140t2ppc)
   ATP [cytosol] + CoA [cytosol] + H+ [extracellular space] + Tetradecanoate (n-C14:0) [extracellular space] -> AMP [cytosol] + H+ [cytosol] + Diphosphate [cytosol] + Tetradecanoyl-CoA (n-C14:0CoA) [cytosol]
   Genes: H312_00230-t26_1-p1 or H312_00407-t26_1-p1

80. Phosphatidylethanolamine transport via ABC system (n-C14:1, periplasm) (PE141abcppc)
   ATP [cytosol] + H2O [cytosol] + Phosphatidylethanolamine (ditetradec-7-enoyl, n-C14:1) [cytosol] -> ADP [cytosol] + H+ [cytosol] + Phosphatidylethanolamine (ditetradec-7-enoyl, n-C14:1) [extracellular space] + Phosphate [cytosol]
   Genes: H312_01222-t26_1-p1 or H312_02325-t26_1-p1 or H312_02326-t26_1-p1

81. Fatty-acid-CoA ligase (tetradecenoate transport via vectoral Co-A coupling) (FACOAL141t2ppc)
   ATP [cytosol] + CoA [cytosol] + H+ [extracellular space] + Tetradecenoate (n-C14:1) [extracellular space] -> AMP [cytosol] + H+ [cytosol] + Diphosphate [cytosol] + Tetradecenoyl-CoA (n-C14:1CoA) [cytosol]
   Genes: H312_00230-t26_1-p1 or H312_00407-t26_1-p1

82. Fatty-acid-CoA ligase (hexadecanoate transport via vectoral Co-A coupling) (FACOAL160t2ppc)
   ATP [cytosol] + CoA [cytosol] + H+ [extracellular space] + Hexadecanoate (n-C16:0) [extracellular space] -> AMP [cytosol] + H+ [cytosol] + Palmitoyl-CoA (n-C16:0CoA) [cytosol] + Diphosphate [cytosol]
   Genes: H312_00230-t26_1-p1 or H312_00407-t26_1-p1

83. Fatty-acid-CoA ligase (octadecenoate transport via vectoral Co-A coupling) (FACOAL181t2ppc)
   ATP [cytosol] + CoA [cytosol] + H+ [extracellular space] + Octadecenoate (n-C18:1) [extracellular space] -> AMP [cytosol] + H+ [cytosol] + Octadecenoyl-CoA (n-C18:1CoA) [cytosol] + Diphosphate [cytosol]
   Genes: H312_00230-t26_1-p1 or H312_00407-t26_1-p1

84. Phosphatidylglycerol transport via ABC system (n-C16:1, periplasm) (PG161abcppc)
   ATP [cytosol] + H2O [cytosol] + Phosphatidylglycerol (dihexadec-9-enoyl, n-C16:1) [cytosol] -> ADP [cytosol] + H+ [cytosol] + Phosphatidylglycerol (dihexadec-9-enoyl, n-C16:1) [extracellular space] + Phosphate [cytosol]
   Genes: H312_01222-t26_1-p1 or H312_02325-t26_1-p1 or H312_02326-t26_1-p1

85. Fatty-acid-CoA ligase (hexanoate transport via vectoral Co-A coupling) (FACOAL60t2ppc)
   ATP [cytosol] + CoA [cytosol] + H+ [extracellular space] + Hexanoate (n-C6:0) [extracellular space] -> AMP [cytosol] + H+ [cytosol] + Hexanoyl-CoA (n-C6:0CoA) [cytosol] + Diphosphate [cytosol]
   Genes: H312_00230-t26_1-p1 or H312_00407-t26_1-p1

86. Phosphatidylglycerophosphate transport via ABC system (n-C16:0, periplasm) (PGP160abcppc)
   ATP [cytosol] + H2O [cytosol] + Phosphatidylglycerophosphate (dihexadecanoyl, n-C16:0) [cytosol] -> ADP [cytosol] + H+ [cytosol] + Phosphatidylglycerophosphate (dihexadecanoyl, n-C16:0) [extracellular space] + Phosphate [cytosol]
   Genes: H312_01222-t26_1-p1 or H312_02325-t26_1-p1 or H312_02326-t26_1-p1

87. Phosphatidylglycerophosphate transport via ABC system (n-C18:1, periplasm) (PGP181abcppc)
   ATP [cytosol] + H2O [cytosol] + Phosphatidylglycerophosphate (dioctadec-11-enoyl, n-C18:1) [cytosol] -> ADP [cytosol] + H+ [cytosol] + Phosphatidylglycerophosphate (dioctadec-11-enoyl, n-C18:1) [extracellular space] + Phosphate [cytosol]
   Genes: H312_01222-t26_1-p1 or H312_02325-t26_1-p1 or H312_02326-t26_1-p1

88. Fatty-acid--CoA ligase (butanoate transport via vectoral Co-A coupling) (FACOAL40t2ppc)
   ATP [cytosol] + Butyrate (n-C4:0) [extracellular space] + CoA [cytosol] + H+ [extracellular space] -> AMP [cytosol] + Butanoyl-CoA [cytosol] + H+ [cytosol] + Diphosphate [cytosol]
   Genes: H312_00407-t26_1-p1

89. Fatty-acid--CoA ligase (isovalerate transport via vectoral Co-A coupling) (FACOAL50It2ppc)
   3-Methylbutanoic acid [extracellular space] + ATP [cytosol] + CoA [cytosol] + H+ [extracellular space] -> AMP [cytosol] + H+ [cytosol] + Isovaleryl-CoA [cytosol] + Diphosphate [cytosol]
   Genes: H312_00407-t26_1-p1

90. Isethionate transport via ABC system (periplasm) (ISETACabcppc)
   ATP [cytosol] + H2O [cytosol] + Isethionic acid [extracellular space] -> ADP [cytosol] + H+ [cytosol] + Isethionic acid [cytosol] + Phosphate [cytosol]
   Genes: H312_02586-t26_1-p1

91. Fatty-acid--CoA ligase (pentanoate / valerate transport via vectoral Co-A coupling) (FACOAL50t2ppc)
   ATP [cytosol] + CoA [cytosol] + H+ [extracellular space] + Pentanoate [extracellular space] -> AMP [cytosol] + H+ [cytosol] + Diphosphate [cytosol] + Pentanoyl-CoA [cytosol]
   Genes: H312_00407-t26_1-p1

92. Phosphatidate transport via ABC system (n-C14:0, periplasm) (PA140abcppc)
   ATP [cytosol] + H2O [cytosol] + 1,2-ditetradecanoyl-sn-glycerol 3-phosphate [cytosol] -> ADP [cytosol] + H+ [cytosol] + 1,2-ditetradecanoyl-sn-glycerol 3-phosphate [extracellular space] + Phosphate [cytosol]
   Genes: H312_01222-t26_1-p1 or H312_02325-t26_1-p1 or H312_02326-t26_1-p1

93. Butanesulfonate transport via ABC system (periplasm) (BUTSO3abcppc)
   ATP [cytosol] + Butanesulfonate [extracellular space] + H2O [cytosol] -> ADP [cytosol] + Butanesulfonate [cytosol] + H+ [cytosol] + Phosphate [cytosol]
   Genes: H312_02586-t26_1-p1

94. Phosphatidate transport via ABC system (n-C16:0, periplasm) (PA160abcppc)
   ATP [cytosol] + H2O [cytosol] + 1,2-dihexadecanoyl-sn-glycerol 3-phosphate [cytosol] -> ADP [cytosol] + H+ [cytosol] + 1,2-dihexadecanoyl-sn-glycerol 3-phosphate [extracellular space] + Phosphate [cytosol]
   Genes: H312_01222-t26_1-p1 or H312_02325-t26_1-p1 or H312_02326-t26_1-p1

95. Phosphatidylethanolamine transport via ABC system (n-C14:0, periplasm) (PE140abcppc)
   ATP [cytosol] + H2O [cytosol] + Phosphatidylethanolamine (ditetradecanoyl, n-C14:0) [cytosol] -> ADP [cytosol] + H+ [cytosol] + Phosphatidylethanolamine (ditetradecanoyl, n-C14:0) [extracellular space] + Phosphate [cytosol]
   Genes: H312_01222-t26_1-p1 or H312_02325-t26_1-p1 or H312_02326-t26_1-p1

96. Tungstate transport via ABC system (periplasm) (TUNGSabcppc)
   ATP [cytosol] + H2O [cytosol] + Tungstate [extracellular space] -> ADP [cytosol] + H+ [cytosol] + Phosphate [cytosol] + Tungstate [cytosol]
   Genes: H312_00729-t26_1-p1

97. 1,4-alpha-D-glucan transport via ABC system (periplasm) (14GLUCANabcppc)
   1,4-alpha-D-glucan [extracellular space] + ATP [cytosol] + H2O [cytosol] -> 1,4-alpha-D-glucan [cytosol] + ADP [cytosol] + H+ [cytosol] + Phosphate [cytosol]
   Genes: H312_01042-t26_1-p1

98. Phosphatidylglycerol transport via ABC system (n-C16:0, periplasm) (PG160abcppc)
   ATP [cytosol] + H2O [cytosol] + Phosphatidylglycerol (dihexadecanoyl, n-C16:0) [cytosol] -> ADP [cytosol] + H+ [cytosol] + Phosphatidylglycerol (dihexadecanoyl, n-C16:0) [extracellular space] + Phosphate [cytosol]
   Genes: H312_01222-t26_1-p1 or H312_02325-t26_1-p1 or H312_02326-t26_1-p1

99. Phosphatidylglycerophosphate transport via ABC system (n-C12:0, periplasm) (PGP120abcppc)
   ATP [cytosol] + H2O [cytosol] + Phosphatidylglycerophosphate (didodecanoyl, n-C12:0) [cytosol] -> ADP [cytosol] + H+ [cytosol] + Phosphatidylglycerophosphate (didodecanoyl, n-C12:0) [extracellular space] + Phosphate [cytosol]
   Genes: H312_01222-t26_1-p1 or H312_02325-t26_1-p1 or H312_02326-t26_1-p1

100. Phosphatidylglycerophosphate transport via ABC system (n-C14:1, periplasm) (PGP141abcppc)
   ATP [cytosol] + H2O [cytosol] + Phosphatidylglycerophosphate (ditetradec-7-enoyl, n-C14:1) [cytosol] -> ADP [cytosol] + H+ [cytosol] + Phosphatidylglycerophosphate (ditetradec-7-enoyl, n-C14:1) [extracellular space] + Phosphate [cytosol]
   Genes: H312_01222-t26_1-p1 or H312_02325-t26_1-p1 or H312_02326-t26_1-p1

101. Core oligosaccharide lipid A diphosphate transport via ABC system (periplasm to extracellular) (COLIPAPabctexc)
   ATP [cytosol] + Core oligosaccharide lipid A diphosphate [extracellular space] + H2O [cytosol] -> ADP [cytosol] + Core oligosaccharide lipid A diphosphate [cytosol] + H+ [cytosol] + Phosphate [cytosol]
   Genes: H312_00831-t26_1-p1 or H312_03010-t26_1-p1 or H312_03637-t26_1-p1

102. Phosphatidate transport via ABC system (n-C12:0, periplasm) (PA120abcppc)
   ATP [cytosol] + H2O [cytosol] + 1,2-didodecanoyl-sn-glycerol 3-phosphate [cytosol] -> ADP [cytosol] + H+ [cytosol] + 1,2-didodecanoyl-sn-glycerol 3-phosphate [extracellular space] + Phosphate [cytosol]
   Genes: H312_01222-t26_1-p1 or H312_02325-t26_1-p1 or H312_02326-t26_1-p1

103. Phosphatidate transport via ABC system (n-C18:0, periplasm) (PA180abcppc)
   ATP [cytosol] + H2O [cytosol] + 1,2-dioctadecanoyl-sn-glycerol 3-phosphate [cytosol] -> ADP [cytosol] + H+ [cytosol] + 1,2-dioctadecanoyl-sn-glycerol 3-phosphate [extracellular space] + Phosphate [cytosol]
   Genes: H312_01222-t26_1-p1 or H312_02325-t26_1-p1 or H312_02326-t26_1-p1

104. Phosphatidate transport via ABC system (n-C18:1, periplasm) (PA181abcppc)
   ATP [cytosol] + H2O [cytosol] + 1,2-dioctadec-11-enoyl-sn-glycerol 3-phosphate [cytosol] -> ADP [cytosol] + H+ [cytosol] + 1,2-dioctadec-11-enoyl-sn-glycerol 3-phosphate [extracellular space] + Phosphate [cytosol]
   Genes: H312_01222-t26_1-p1 or H312_02325-t26_1-p1 or H312_02326-t26_1-p1

105. Phosphatidylethanolamine transport via ABC system (n-C12:0, periplasm) (PE120abcppc)
   ATP [cytosol] + H2O [cytosol] + Phosphatidylethanolamine (didodecanoyl, n-C12:0) [cytosol] -> ADP [cytosol] + H+ [cytosol] + Phosphatidylethanolamine (didodecanoyl, n-C12:0) [extracellular space] + Phosphate [cytosol]
   Genes: H312_01222-t26_1-p1 or H312_02325-t26_1-p1 or H312_02326-t26_1-p1

106. Phosphatidylethanolamine transport via ABC system (n-C18:0, periplasm) (PE180abcppc)
   ATP [cytosol] + H2O [cytosol] + Phosphatidylethanolamine (dioctadecanoyl, n-C18:0) [cytosol] -> ADP [cytosol] + H+ [cytosol] + Phosphatidylethanolamine (dioctadecanoyl, n-C18:0) [extracellular space] + Phosphate [cytosol]
   Genes: H312_01222-t26_1-p1 or H312_02325-t26_1-p1 or H312_02326-t26_1-p1

107. Phosphatidylethanolamine transport via ABC system (n-C18:1, periplasm) (PE181abcppc)
   ATP [cytosol] + H2O [cytosol] + Phosphatidylethanolamine (dioctadec-11-enoyl, n-C18:1) [cytosol] -> ADP [cytosol] + H+ [cytosol] + Phosphatidylethanolamine (dioctadec-11-enoyl, n-C18:1) [extracellular space] + Phosphate [cytosol]
   Genes: H312_01222-t26_1-p1 or H312_02325-t26_1-p1 or H312_02326-t26_1-p1

108. Protein_t
   protein [cytosol] -> protein [extracellular]

109. GMP transport inout via proton symport (GMPt6)
   GMP [extracellular space] + H+ [extracellular space] -> GMP [cytosol] + H+ [cytosol]
   MetaNetX MNXR100385

110. Glycerol-3-phosphate : phosphate antiporter (GLYC3Pt6)
   Glycerol 3-phosphate [extracellular space] + Phosphate [cytosol] -> Glycerol 3-phosphate [cytosol] + Phosphate [extracellular space]
   Rhea 29015, 29018; MetaNetX MNXR100321

111. Copper export via ATPase (Cut1), EC 3.6.3.4
   ATP [cytosol] + Copper [cytosol] + H2O [cytosol] -> ADP [cytosol] + Copper [extracellular space] + H+ [cytosol] + Phosphate [cytosol]
   Genes: H312_01775-t26_1-p1
   Rhea 10378, 10377; MetaNetX MNXR96950

112. Copper transport via ABC system (Cuabc), EC 3.6.3.4
   ATP [cytosol] + Copper [extracellular space] + H2O [cytosol] -> ADP [cytosol] + Copper [cytosol] + H+ [cytosol] + Phosphate [cytosol]
   Rhea 10378, 10377; MetaNetX MNXR96952

113. Lipid A transport via ABC system (periplasm to extracellular) (LIPAabctexc)
   ATP [cytosol] + H2O [cytosol] + KDO(2)-lipid (A) [extracellular space] -> ADP [cytosol] + H+ [cytosol] + KDO(2)-lipid (A) [cytosol] + Phosphate [cytosol]
   Genes: H312_00831-t26_1-p1 or H312_03010-t26_1-p1 or H312_03637-t26_1-p1

114. Lipid A transport via ABC system (periplasm) (LIPAabcppc)
   ATP [cytosol] + H2O [cytosol] + KDO(2)-lipid (A) [cytosol] -> ADP [cytosol] + H+ [cytosol] + KDO(2)-lipid (A) [extracellular space] + Phosphate [cytosol]
   Genes: H312_01222-t26_1-p1 or H312_02325-t26_1-p1

115. Core oligosaccharide lipid A transport via ABC system (periplasm) (COLIPAabcppc)
   ATP [cytosol] + Core oligosaccharide lipid A [cytosol] + H2O [cytosol] -> ADP [cytosol] + Core oligosaccharide lipid A [extracellular space] + H+ [cytosol] + Phosphate [cytosol]
   Genes: H312_01222-t26_1-p1 or H312_02325-t26_1-p1 or H312_02326-t26_1-p1

116. Core oligosaccharide lipid A transport via ABC system (periplasm to extracellular) (COLIPAabctexc)
   ATP [cytosol] + Core oligosaccharide lipid A [extracellular space] + H2O [cytosol] -> ADP [cytosol] + Core oligosaccharide lipid A [cytosol] + H+ [cytosol] + Phosphate [cytosol]
   Genes: H312_00831-t26_1-p1 or H312_03010-t26_1-p1 or H312_03637-t26_1-p1

117. Lipid (cold) A transport via ABC system (periplasm) (LIPACabcppc)
   ATP [cytosol] + H2O [cytosol] + Cold adapted KDO(2)-lipid (A) [cytosol] -> ADP [cytosol] + H+ [cytosol] + Cold adapted KDO(2)-lipid (A) [extracellular space] + Phosphate [cytosol]
   Genes: H312_01222-t26_1-p1 or H312_02325-t26_1-p1

118. Cold lipid A transport via ABC system (periplasm to extracellular) (CLIPAabctexc)
   ATP [cytosol] + H2O [cytosol] + Cold adapted KDO(2)-lipid (A) [extracellular space] -> ADP [cytosol] + H+ [cytosol] + Cold adapted KDO(2)-lipid (A) [cytosol] + Phosphate [cytosol]
   Genes: H312_00831-t26_1-p1 or H312_03010-t26_1-p1 or H312_03637-t26_1-p1

119. KDO(2)-lipid IV A transport via ABC system (periplasm) (K2L4Aabcppc)
   ATP [cytosol] + H2O [cytosol] + KDO(2)-lipid IV(A) [cytosol] -> ADP [cytosol] + H+ [cytosol] + KDO(2)-lipid IV(A) [extracellular space] + Phosphate [cytosol]
   Genes: H312_01222-t26_1-p1 or H312_02325-t26_1-p1

120. KDO(2)-lipid IV A transport via ABC system (periplasm to extracellular) (K2L4Aabctexc)
   ATP [cytosol] + H2O [cytosol] + KDO(2)-lipid IV(A) [extracellular space] -> ADP [cytosol] + H+ [cytosol] + KDO(2)-lipid IV(A) [cytosol] + Phosphate [cytosol]
   Genes: H312_00831-t26_1-p1 or H312_03010-t26_1-p1 or H312_03637-t26_1-p1